ST32124_grampos_2022gapclosed (jeremymchacon/comets_protocols): Redox Metabolism
Organism: an organism or community that the file does not name
8 reactions and 13 genes.
The model file names no subsystems; reactions are grouped by the subsystem or pathway that their identifiers have in BiGG, VMH, KEGG or MetaCyc, so a group may be only a fragment of its pathway.

1. BMNMSHS
   Mycothiol (reduced) + Bimane => 2 H+ + Bimane conjugated mycothiol (mtb)  (cytosol)

2. Cys-1D-myo-inositol 2-deoxy-D-glucopyranoside synthase (CIGAMS)
   ATP + L-Cysteine + 1D-myo-inositol 2-deoxy-D-glucopyranoside => AMP + 2 H+ + Diphosphate + Cys-1D-myo-inositol 2-deoxy-D-glucopyranoside  (cytosol)
   Genes: ST2760741380

3. CYTBD2
   2 H+ [cytosol] + Menaquinol 8 [cytosol] + 0.5 O2 [cytosol] => H2O [cytosol] + Menaquinone 8 [cytosol] + 2 H+ [extracellular space]
   Genes: G_ST2760739014 and ST2760739015 and ST2760739016

4. Formyl coa hydrolase (FCOAH2), EC 3.1.2.10
   Formyl-CoA + H2O => Coenzyme A + Formate + H+  (cytosol)
   Genes: ST2760742016

5. MYCTR
   Nicotinamide adenine dinucleotide phosphate + 2 Mycothiol (reduced) <=> H+ + Nicotinamide adenine dinucleotide phosphate - reduced + Mycothiol (oxidized - dimer)  (cytosol)
   Genes: ST2760740041

6. MYCTR2
   Oxidized glutathione + 2 Mycothiol (reduced) <=> 2 Reduced glutathione + Mycothiol (oxidized - dimer)  (cytosol)
   Genes: ST2760740041

7. Peroxidase (multiple substrates) (PRDX), EC 1.11.1.7
   Hydrogen peroxide + Methanol => Formaldehyde + 2 H2O  (cytosol)
   Genes: ST2760735257

8. Aldehyde dehydrogenase  formaldehyde  NAD (ALDD1), EC 1.2.1.46
   Formaldehyde + H2O + Nicotinamide adenine dinucleotide => Formate + 2 H+ + Nicotinamide adenine dinucleotide - reduced  (cytosol)
   Genes: G_ST2760735036 or ST2760737947 or ST2760737976 or ST2760738535 or ST2760742277 or ST2760742939